lane122s000523_bin.1.p (franciscozorrilla/soil_auxo): Arginine and proline metabolism
Organism: an organism or community that the file does not name
32 reactions and 34 genes.
The model file names no subsystems; reactions are grouped by the subsystem or pathway that their identifiers have in BiGG, VMH, KEGG or MetaCyc, so a group may be only a fragment of its pathway.

reaction | equation | compartment | EC | gene rule | PMID
ACGK: Acetylglutamate kinase | N-Acetyl-L-glutamate + ATP => N-Acetyl-L-glutamyl 5-phosphate + ADP | cytosol | 2.7.2.8 | NODE_6_length_295548_cov_129_098108_133 | -
AGPR: N-acetyl-g-glutamyl-phosphate reductase | N-Acetyl-L-glutamate 5-semialdehyde + Nicotinamide adenine dinucleotide phosphate + Phosphate <=> N-Acetyl-L-glutamyl 5-phosphate + H+ + Nicotinamide adenine dinucleotide phosphate - reduced | cytosol | 1.2.1.38 | - | -
ACODA: Acetylornithine deacetylase | N2-Acetyl-L-ornithine + H2O => Acetate + Ornithine | cytosol | 3.5.1.14, 3.5.1.16 | NODE_12_length_147622_cov_123_987739_49 or NODE_40_length_45961_cov_125_668338_13 | -
OCBT: Ornithine carbamoyltransferase | Carbamoyl phosphate + Ornithine <=> L-Citrulline + H+ + Phosphate | cytosol | 2.1.3.3 | NODE_6_length_295548_cov_129_098108_173 | -
ARGSS: Argininosuccinate synthase | L-Aspartate + ATP + L-Citrulline => AMP + N(omega)-(L-Arginino)succinate + H+ + Diphosphate | cytosol | 6.3.4.5 | - | -
ARGSL: Argininosuccinate lyase | N(omega)-(L-Arginino)succinate <=> L-Arginine + Fumarate | cytosol | 4.3.2.1 | NODE_1_length_613328_cov_128_653889_150 or NODE_1_length_613328_cov_128_653889_324 or NODE_66_length_17649_cov_106_782381_13 | -
ORNCD: Ornithine cyclodeaminase | Ornithine <=> Ammonium + L-Proline | cytosol | 4.3.1.12 | NODE_1_length_613328_cov_128_653889_327 or NODE_29_length_77299_cov_132_104802_38 | -
PROD2: Proline dehydrogenase | Flavin adenine dinucleotide oxidized + L-Proline => 1-Pyrroline-5-carboxylate + Flavin adenine dinucleotide reduced + H+ | cytosol | 1.5.-.-, 1.5.99.8 | NODE_1_length_613328_cov_128_653889_40 | -
P5CD: 1-pyrroline-5-carboxylate dehydrogenase | 1-Pyrroline-5-carboxylate + 2 H2O + Nicotinamide adenine dinucleotide => L-Glutamate + H+ + Nicotinamide adenine dinucleotide - reduced | cytosol | 1.2.1.88, 1.5.1.12 | NODE_1_length_613328_cov_128_653889_40 | -
ACOTA: Acetylornithine transaminase | N2-Acetyl-L-ornithine + 2-Oxoglutarate <=> N-Acetyl-L-glutamate 5-semialdehyde + L-Glutamate | cytosol | 2.6.1.11 | NODE_6_length_295548_cov_129_098108_172 | -
NACODA: N-acetylornithine deacetylase | N-Acetyl-L-glutamate 5-semialdehyde + H2O => Acetate + L-Glutamate 5-semialdehyde | cytosol | - | NODE_12_length_147622_cov_123_987739_49 or NODE_40_length_45961_cov_125_668338_13 | -
G5SADs: L-glutamate 5-semialdehyde dehydratase (spontaneous) | L-Glutamate 5-semialdehyde => 1-Pyrroline-5-carboxylate + H2O + H+ | cytosol | - | none (spontaneous) | -
P5CR: Pyrroline-5-carboxylate reductase | 1-Pyrroline-5-carboxylate + 2 H+ + Nicotinamide adenine dinucleotide phosphate - reduced => Nicotinamide adenine dinucleotide phosphate + L-Proline | cytosol | 1.5.1.2 | NODE_52_length_34952_cov_104_655369_8 | -
GLU5K: Glutamate 5-kinase | ATP + L-Glutamate => ADP + L-Glutamate 5-phosphate | cytosol | 2.7.2.11 | - | -
G5SD: Glutamate-5-semialdehyde dehydrogenase | L-Glutamate 5-phosphate + H+ + Nicotinamide adenine dinucleotide phosphate - reduced => L-Glutamate 5-semialdehyde + Nicotinamide adenine dinucleotide phosphate + Phosphate | cytosol | 1.2.1.41 | NODE_1_length_613328_cov_128_653889_462 | -
ORNDC: Ornithine Decarboxylase | H+ + Ornithine => CO2 + Putrescine | cytosol | 4.1.1.17 | NODE_26_length_79457_cov_129_393638_68 or NODE_7_length_273021_cov_101_809884_35 | -
PTRCTA: Putrescine Transaminase | 2-Oxoglutarate + Putrescine => 4-Aminobutanal + L-Glutamate | cytosol | 2.6.1.29, 2.6.1.82 | NODE_1_length_613328_cov_128_653889_514 | -
ABUTD: Aminobutyraldehyde dehydrogenase | 4-Aminobutanal + H2O + Nicotinamide adenine dinucleotide => 4-Aminobutanoate + 2 H+ + Nicotinamide adenine dinucleotide - reduced | cytosol | 1.2.1.-, 1.2.1.19, 1.2.1.3 | NODE_6_length_295548_cov_129_098108_85 | -
ABTA: 4-aminobutyrate transaminase | 4-Aminobutanoate + 2-Oxoglutarate => L-Glutamate + Succinic semialdehyde | cytosol | 2.6.1.19 | NODE_52_length_34952_cov_104_655369_3 | -
SSALx: Succinate-semialdehyde dehydrogenase (NAD) | H2O + Nicotinamide adenine dinucleotide + Succinic semialdehyde => 2 H+ + Nicotinamide adenine dinucleotide - reduced + Succinate | cytosol | 1.2.1.16, 1.2.1.24 | NODE_116_length_1383_cov_106_727412_1 or NODE_23_length_92944_cov_123_342199_69 | -
SSALy: Succinate-semialdehyde dehydrogenase (NADP) | H2O + Nicotinamide adenine dinucleotide phosphate + Succinic semialdehyde => 2 H+ + Nicotinamide adenine dinucleotide phosphate - reduced + Succinate | cytosol | 1.2.1.16, 1.2.1.79 | NODE_116_length_1383_cov_106_727412_1 or NODE_1_length_613328_cov_128_653889_6 or NODE_23_length_92944_cov_123_342199_69 or NODE_52_length_34952_cov_104_655369_6 | -
SPMS: Spermidine synthase | S-Adenosylmethioninamine + Putrescine => 5-Methylthioadenosine + H+ + Spermidine | cytosol | 2.5.1.16 | NODE_13_length_139702_cov_122_783907_63 | -
MTAP: 5  methylthioadenosine phosphorylase | 5-Methylthioadenosine + Phosphate => 5-Methylthio-5-deoxy-D-ribose 1-phosphate + Adenine | cytosol | 2.4.2.28 | NODE_30_length_73272_cov_124_262081_57 | -
MTRI: 5-methylthioribose-1-phosphate isomerase | 5-Methylthio-5-deoxy-D-ribose 1-phosphate <=> 5-Methylthio-5-deoxy-D-ribulose 1-phosphate | cytosol | 5.3.1.23 | NODE_30_length_73272_cov_124_262081_55 | -
GSPMDS: Glutathionylspermidine synthetase | ATP + Reduced glutathione + Spermidine => ADP + Glutathionylspermidine + H+ + Phosphate | cytosol | 6.3.1.8, 6.3.1.9 | NODE_19_length_99985_cov_110_728110_14 | -
GSPMDA: Glutathionylspermidine amidase | Glutathionylspermidine + H2O => Reduced glutathione + Spermidine | cytosol | 3.5.1.-, 3.5.1.78 | NODE_19_length_99985_cov_110_728110_14 | -
ADMDC: Adenosylmethionine decarboxylase | S-Adenosyl-L-methionine + H+ => S-Adenosylmethioninamine + CO2 | cytosol | 4.1.1.50 | - | -
AMPTASEPG: Aminopeptidase (pro-gly) | H2O + L-Prolinylglycine => Glycine + L-Proline | cytosol | - | NODE_11_length_164100_cov_122_227035_106 or NODE_45_length_42558_cov_122_999482_2 or NODE_8_length_198552_cov_127_320247_76 | -
CBPS: Carbamoyl-phosphate synthase (glutamine-hydrolysing) | 2 ATP + L-Glutamine + H2O + Bicarbonate => 2 ADP + Carbamoyl phosphate + L-Glutamate + 2 H+ + Phosphate | cytosol | 6.3.5.5 | NODE_16_length_105645_cov_125_161848_74 or NODE_16_length_105645_cov_125_161848_89 or (NODE_16_length_105645_cov_125_161848_74 and NODE_16_length_105645_cov_125_161848_89) | -
HPROx: Trans-4-Hydroxy-L-proline:NAD+ 5-oxidoreductase Arginine and proline metabolism EC:1.5.1.2 | Trans 4 Hydroxy L proline + Nicotinamide adenine dinucleotide <=> L 1 Pyrroline 3 hydroxy 5 carboxylate + 2 H+ + Nicotinamide adenine dinucleotide - reduced | cytosol | 1.5.1.12, 1.5.1.2 | - | -
PY5CDHE | L 1 Pyrroline 3 hydroxy 5 carboxylate + 2 H2O + Nicotinamide adenine dinucleotide phosphate => L erythro 4 Hydroxyglutamate + H+ + Nicotinamide adenine dinucleotide phosphate - reduced | cytosol | - | - | -
EHGLAT: L erythro 4 Hydroxyglutamate2 oxoglutarate aminotransferase | 2-Oxoglutarate + L erythro 4 Hydroxyglutamate => 4 Hydroxy 2 oxoglutarate + L-Glutamate | cytosol | 2.6.1.23 | NODE_16_length_105645_cov_125_161848_43 or NODE_25_length_84810_cov_124_764708_43 or NODE_56_length_32161_cov_209_605941_16 | -